Alanine, aspartate and glutamate metabolism in Selenomonas sputigena (strain ATCC 35185 / DSM 20758 / VPI D19B-28)
Subsystem of Path2Models BMID000000140825, a genome-scale metabolic model of Selenomonas sputigena (strain ATCC 35185 / DSM 20758 / VPI D19B-28). It holds 24 reactions and 36 genes.
The model assigns no subsystems; reactions are grouped by the KEGG pathway of their KEGG reaction, so a group may be only a fragment of its pathway. Arrows are two-way because the pipeline did not curate directions.

- H2O + L-glutamine zwitterion + 5-phosphoribosyl diphosphate ⇌ diphosphate(3-) + 5-phosphonato-D-ribosylaminium(1-) + L-glutamate in the intracellular. 5-phosphoribosylamine:diphosphate phospho-alpha-D-ribosyltransferase (glutamate-amidating) (EC 2.4.2.14), encoded by Selsp_0521 or MetaCyc_GCBU_530_MONOMER.
- H2O + 2 ATP + L-glutamine zwitterion + bicarbonate ⇌ 2 H(+) + carbamoyl phosphate(2-) + 2 ADP + L-glutamate + phosphate in the intracellular. hydrogen-carbonate:L-glutamine amido-ligase (ADP-forming, carbamate-phosphorylating) (EC 6.3.5.5), encoded by Selsp_0950 or Selsp_0951 or MetaCyc_GCBU_978_MONOMER.
- H(+) + N-carbamoyl-L-aspartate(2-) + phosphate ⇌ carbamoyl phosphate(2-) + L-aspartate(1-) in the intracellular. carbamoyl-phosphate:L-aspartate carbamoyltransferase (EC 2.1.3.2), encoded by Selsp_0948 or MetaCyc_GCBU_976_MONOMER.
- H(+) + IMP(2-) + L-aspartate(1-) + GTP ⇌ 2 H(+) + GDP(2-) + N(6)-(1,2-dicarboxylatoethyl)-AMP(4-) + phosphate in the intracellular. IMP:L-aspartate ligase (GDP-forming) (EC 6.3.4.4), encoded by Selsp_2250 or MetaCyc_GCBU_2318_MONOMER.
- AMP + fumarate(2-) ⇌ N(6)-(1,2-dicarboxylatoethyl)-AMP(4-) in the intracellular. N6-(1,2-dicarboxyethyl)AMP AMP-lyase (fumarate-forming) (EC 4.3.2.2), encoded by Selsp_2249 or MetaCyc_GCBU_2317_MONOMER.
- NH4(+) + L-aspartate(1-) ⇌ L-asparagine zwitterion + H2O in the intracellular. L-Asparagine amidohydrolase (EC 3.5.1.1, 3.5.1.38, 3.5.5.4), encoded by Selsp_1993 or MetaCyc_GCBU_2059_MONOMER.
- H(+) + diphosphate(3-) + AMP + L-asparagine zwitterion ⇌ NH4(+) + ATP + L-aspartate(1-) in the intracellular. L-aspartate:ammonia ligase (AMP-forming) (EC 6.3.1.1, 6.3.5.4), encoded by Selsp_1993.
- oxaloacetate + L-glutamate ⇌ 2-oxoglutarate + L-aspartate(1-) in the intracellular. L-Aspartate:2-oxoglutarate aminotransferase (EC 2.6.1.1), encoded by Selsp_1299 or MetaCyc_GCBU_1330_MONOMER or MetaCyc_GCBU_1631_MONOMER.
- H(+) + 2-oxoglutarate + L-glutamine zwitterion + NADPH ⇌ NADP(+) + 2 L-glutamate in the intracellular. L-Glutamate:NADP+ oxidoreductase (transaminating) (EC 1.4.1.13), encoded by Selsp_0841 or Selsp_1569 or Selsp_0366 or Selsp_1299 or MetaCyc_GCBU_864_MONOMER or MetaCyc_GCBU_1605_MONOMER.
- H(+) + NADH(2-) + 2-oxoglutarate + L-glutamine zwitterion ⇌ NAD(+) + 2 L-glutamate in the intracellular. L-glutamate:NAD+ oxidoreductase (transaminating) (EC 1.4.1.14), encoded by Selsp_0841 or Selsp_1569 or Selsp_0366 or Selsp_1299.
- H2O + NADP(+) + L-glutamate ⇌ H(+) + NH4(+) + 2-oxoglutarate + NADPH in the intracellular. L-Glutamate:NADP+ oxidoreductase (deaminating) (EC 1.4.1.13, 1.4.1.2, 1.4.1.3, 1.4.1.4), encoded by Selsp_0366 or Selsp_0841 or Selsp_1299 or Selsp_1569 or MetaCyc_GCBU_374_MONOMER or MetaCyc_GCBU_864_MONOMER or MetaCyc_GCBU_1605_MONOMER.
- 4-oxobutanoate + L-glutamate ⇌ 4-aminobutanoate + 2-oxoglutarate in the intracellular. 4-aminobutanoate:2-oxoglutarate aminotransferase (EC 2.6.1.19), encoded by Selsp_1000.
- 4-oxobutanoate + L-alanine zwitterion ⇌ 4-aminobutanoate + pyruvate in the intracellular. 4-aminobutyrate transaminase (pyruvate dependent) (EC 2.6.1.-, 2.6.1.96), encoded by Selsp_1000.
- pyruvate + L-glutamate ⇌ 2-oxoglutarate + L-alanine zwitterion in the intracellular. L-Alanine:2-oxoglutarate aminotransferase (EC 2.6.1.2), encoded by Selsp_1299.
- H2O + NAD(+) + L-glutamate ⇌ H(+) + NADH(2-) + NH4(+) + 2-oxoglutarate in the intracellular. L-glutamate:NAD+ oxidoreductase (deaminating) (EC 1.4.1.2, 1.4.1.3, 1.4.1.4), encoded by Selsp_0366 or Selsp_0841 or Selsp_1299 or Selsp_1569.
- NH4(+) + fumarate(2-) ⇌ L-aspartate(1-) in the intracellular. L-Aspartate ammonia-lyase (EC 3.5.1.38, 4.3.1.1), encoded by Selsp_0187 or MetaCyc_GCBU_191_MONOMER.
- H(+) + diphosphate(3-) + AMP + (N(omega)-L-arginino)succinate(1-) ⇌ L-citrulline zwitterion + ATP + L-aspartate(1-) in the intracellular. L-Citrulline:L-aspartate ligase (AMP-forming) (EC 6.3.4.5), encoded by Selsp_1034 or MetaCyc_GCBU_1063_MONOMER.
- H2O + ATP + L-glutamine zwitterion + L-aspartate(1-) ⇌ H(+) + diphosphate(3-) + AMP + L-asparagine zwitterion + L-glutamate in the intracellular. L-aspartate:L-glutamine amido-ligase (AMP-forming) (EC 6.3.5.4), encoded by Selsp_1993 or Selsp_0841 or Selsp_1569.
- H(+) + L-glutamine zwitterion + ADP + phosphate ⇌ NH4(+) + ATP + L-glutamate in the intracellular. L-Glutamate:ammonia ligase (ADP-forming) (EC 6.3.1.2), encoded by Selsp_0912 or MetaCyc_GCBU_935_MONOMER.
- L-glutamine zwitterion + beta-D-fructofuranose 6-phosphate(2-) ⇌ 2-ammonio-2-deoxy-D-glucopyranose 6-phosphate(1-) + L-glutamate in the intracellular. L-glutamine:D-fructose-6-phosphate isomerase (deaminating) (EC 2.6.1.16), encoded by Selsp_0724 or Selsp_1707 or MetaCyc_GCBU_736_MONOMER.
- H2O + L-glutamine zwitterion ⇌ NH4(+) + L-glutamate in the intracellular. L-Glutamine amidohydrolase (EC 1.4.1.13, 1.4.7.1, 3.5.1.2, 3.5.1.38, 4.3.3.6, 6.3.5.4, 6.3.5.5), encoded by Selsp_0912 or MetaCyc_GCBU_864_MONOMER or MetaCyc_GCBU_978_MONOMER or MetaCyc_GCBU_1605_MONOMER.
- 3 H(+) + carbamoyl phosphate(2-) + 2 ADP + phosphate ⇌ CO(2) + NH4(+) + H2O + 2 ATP in the intracellular. Carbon-dioxide:ammonia ligase (ADP-forming,carbamate-phosphorylating) (EC 6.3.4.16), encoded by MetaCyc_GCBU_979_MONOMER.
- pyruvate + glycine ⇌ L-alanine zwitterion + glyoxylate in the intracellular. L-Alanine:glyoxylate aminotransferase (EC 2.6.1.44), encoded by MetaCyc_GCBU_1028_MONOMER.
- L-argininium(1+) + fumarate(2-) ⇌ (N(omega)-L-arginino)succinate(1-) in the intracellular. 2-(Nomega-L-arginino)succinate arginine-lyase (fumarate-forming) (EC 4.3.2.1), encoded by Selsp_1035 or MetaCyc_GCBU_1064_MONOMER.